AGORA2 Sarcina nov ERR1022468: Fructose and mannose metabolism
Organism: Sarcina nov ERR1022468
11 reactions and 19 genes.

- D-Fructose 1-phosphate ⇌ Dihydroxyacetone phosphate + D-Glyceraldehyde in the cytosol. D-Fructose 1-Phosphate D-Glyceraldehyde-3-Phosphate-Lyase (EC 4.1.2.13), encoded by ERR1022468.contigs.RAST.CDS.1027. Rhea 30854; KEGG R02568; MetaNetX MNXR99460.
- L-Rhamnulose 1-phosphate ⇌ Dihydroxyacetone phosphate + (S)-lactaldehyde in the cytosol. Rhamnulose-1-phosphate aldolase (EC 4.1.2.19), encoded by ERR1022468.contigs.RAST.CDS.3620. MetaNetX MNXR84117.
- D-Mannitol 1-phosphate + NAD+ ⇌ D-Fructose 6-phosphate + H+ + NADH in the cytosol. mannitol-1-phosphate 5-dehydrogenase (EC 1.1.1.17), encoded by ERR1022468.contigs.RAST.CDS.3118. MetaNetX MNXR83262.
- D-Mannose 6-phosphate ⇌ D-Fructose 6-phosphate in the cytosol. Mannose-6-Phosphate Isomerase (EC 5.3.1.8), encoded by ERR1022468.contigs.RAST.CDS.2805 or ERR1022468.contigs.RAST.CDS.323 or ERR1022468.contigs.RAST.CDS.16 or ERR1022468.contigs.RAST.CDS.1999. KEGG R01819; MetaNetX MNXR101382.
- GDP + H+ + D-Mannose 1-phosphate → GDP-alpha-D-mannose(2-) + phosphate in the cytosol. Mannose-1-Phosphate Guanylyltransferase (GDP) (EC 2.7.7.22), encoded by ERR1022468.contigs.RAST.CDS.1001. Rhea 12908; KEGG R00883; MetaNetX MNXR101376.
- H2O + mannotriose (beta-1,4) ⇌ D-Galactose + Melibiose in the cytosol. Alpha-galactosidase (EC 3.2.1.22), encoded by ERR1022468.contigs.RAST.CDS.900 or ERR1022468.contigs.RAST.CDS.3582 or ERR1022468.contigs.RAST.CDS.181 or ERR1022468.contigs.RAST.CDS.232. MetaNetX MNXR79744.
- D-Mannose 1-phosphate ⇌ D-Mannose 6-phosphate in the cytosol. Phosphomannomutase (EC 5.4.2.8), encoded by ERR1022468.contigs.RAST.CDS.1971. Rhea 11143; KEGG R01818; MetaNetX MNXR101729.
- L-Rhamnose ⇌ L-Rhamnulose in the cytosol. L-rhamnose isomerase (EC 5.3.1.14), encoded by ERR1022468.contigs.RAST.CDS.3619. MetaNetX MNXR4630.
- ATP + L-Rhamnulose → ADP + H+ + L-Rhamnulose 1-phosphate in the cytosol. rhamnulokinase (EC 2.7.1.5), encoded by ERR1022468.contigs.RAST.CDS.3618. MetaNetX MNXR4631.
- NAD+ + D-glucitol → D-Fructose + H+ + NADH in the cytosol. D-Sorbitol Dehydrogenase (D-Fructose Producing) (EC 1.1.1.14, 1.1.1.15), encoded by ERR1022468.contigs.RAST.CDS.1536. KEGG R00875; MetaNetX MNXR104283.
- ATP + D-Fructose → ADP + D-Fructose 6-phosphate + H+ in the cytosol. Hexokinase (D-Fructose:ATP) (EC 2.7.1.1, 2.7.1.4), encoded by ERR1022468.contigs.RAST.CDS.1534 or ERR1022468.contigs.RAST.CDS.2016 or ERR1022468.contigs.RAST.CDS.3580. KEGG R00867; MetaNetX MNXR100614.